One subsystem of Mergem of draft translated to metanetx (mergem v1.1.0) (natJimenez/eukaryo_methods), a genome-scale metabolic model of an organism or community that the file does not name: 5 reactions and 38 genes.
The model file names no subsystems; reactions are grouped by the subsystem or pathway that their identifiers have in BiGG, VMH, KEGG or MetaCyc, so a group may be only a fragment of its pathway.

1. 2,3,4-saturated fatty acyl-CoA synthetase
   a 2,3,4-saturated fatty acid + CoA + ATP => a 2,3,4-saturated fatty acyl CoA + diphosphate + AMP  (cytosol)
   Genes: gp_EGW__ZERO____THREE____SEVEN____FOUR____NINE______FOUR____SIX______ONE__ or gp_EGW__ZERO____FOUR____EIGHT____TWO____EIGHT______FOUR____SIX______ONE__ or gp_EGV__NINE____SEVEN____FOUR____SEVEN____NINE______FOUR____SIX______ONE__ or gp_EGW__ZERO____NINE____SEVEN____NINE____TWO______FOUR____SIX______ONE__ or gp_EGW__ZERO____FOUR____NINE____NINE____SIX______FOUR____SIX______ONE__ or gp_EGW__ZERO____SIX____SEVEN____SIX____FOUR______FOUR____SIX______ONE__ or gp_EGW__ONE____THREE____ZERO____FIVE____EIGHT______FOUR____SIX______ONE__ or gp_EGW__ONE____THREE____EIGHT____ZERO____FIVE______FOUR____SIX______ONE__ or gp_EGW__ZERO____NINE____SEVEN____NINE____ONE______FOUR____SIX______ONE__ or gp_EGW__ZERO____ZERO____ONE____EIGHT____ZERO______FOUR____SIX______ONE__ or gp_EGV__NINE____TWO____ZERO____SEVEN____FIVE______FOUR____SIX______ONE__ or gp_EGV__NINE____FOUR____EIGHT____FIVE____ZERO______FOUR____SIX______ONE__ or gp_EGV__NINE____EIGHT____ONE____THREE____FIVE______FOUR____SIX______ONE__ or gp_EGV__NINE____SEVEN____FOUR____SEVEN____SEVEN______FOUR____SIX______ONE__

2. acyl-CoA oxidase
   a 2,3,4-saturated fatty acyl CoA + oxygen => a trans-2-enoyl-CoA + hydrogen peroxide  (cytosol)
   Genes: gp_EGW__ZERO____FOUR____NINE____SIX____FOUR______FOUR____SIX______ONE__ or gp_EGV__NINE____ONE____FIVE____NINE____NINE______FOUR____SIX______ONE__ or gp_EGW__ZERO____FOUR____SIX____SEVEN____THREE______FOUR____SIX______ONE__ or gp_EGW__ONE____ONE____TWO____ZERO____TWO______FOUR____SIX______ONE__ or gp_EGW__ZERO____ZERO____EIGHT____TWO____THREE______FOUR____SIX______ONE__ or gp_EGW__ZERO____ZERO____EIGHT____TWO____EIGHT______FOUR____SIX______ONE__

3. enoyl-CoA hydratase
   a trans-2-enoyl-CoA + H2O => a 2,3,4-saturated (3S)-3-hydroxyacyl-CoA  (cytosol)
   Genes: gp_EGV__NINE____FIVE____NINE____ZERO____ZERO______FOUR____SIX______ONE__ or gp_EGV__NINE____FIVE____EIGHT____FOUR____THREE______FOUR____SIX______ONE__ or gp_EGW__ZERO____TWO____ZERO____NINE____TWO______FOUR____SIX______ONE__ or gp_EGW__ONE____ZERO____ZERO____SEVEN____SIX______FOUR____SIX______ONE__ or gp_EGW__ONE____ONE____FOUR____SIX____THREE______FOUR____SIX______ONE__ or gp_EGV__NINE____FIVE____EIGHT____FOUR____TWO______FOUR____SIX______ONE__ or gp_EGV__NINE____SEVEN____NINE____FOUR____NINE______FOUR____SIX______ONE__ or gp_EGW__ZERO____NINE____SEVEN____FOUR____FIVE______FOUR____SIX______ONE__

4. 3-hydroxyacyl-CoA dehydrogenase
   a 2,3,4-saturated (3S)-3-hydroxyacyl-CoA + NAD+ => a 2,3,4-saturated 3-oxoacyl-CoA + NADH + H+  (cytosol)
   Genes: gp_EGV__NINE____FIVE____NINE____ZERO____ZERO______FOUR____SIX______ONE__ or gp_EGW__ZERO____EIGHT____SIX____FIVE____SEVEN______FOUR____SIX______ONE__ or gp_EGW__ONE____THREE____ONE____ONE____FOUR______FOUR____SIX______ONE__ or gp_EGW__ZERO____SEVEN____THREE____FOUR____NINE______FOUR____SIX______ONE__ or gp_EGV__NINE____FIVE____EIGHT____FOUR____THREE______FOUR____SIX______ONE__ or gp_EGW__ZERO____TWO____THREE____THREE____ZERO______FOUR____SIX______ONE__ or gp_EGW__ZERO____NINE____ZERO____NINE____EIGHT______FOUR____SIX______ONE__ or gp_EGV__NINE____FIVE____EIGHT____FOUR____TWO______FOUR____SIX______ONE__ or gp_EGV__NINE____ONE____FOUR____SIX____SEVEN______FOUR____SIX______ONE__

5. 3-ketoacyl-CoA thiolase
   a 2,3,4-saturated 3-oxoacyl-CoA + CoA => a 2,3,4-saturated fatty acyl CoA + acetyl-CoA  (cytosol)
   Genes: gp_EGV__NINE____FIVE____EIGHT____FOUR____THREE______FOUR____SIX______ONE__ or gp_EGW__ONE____FOUR____ONE____EIGHT____SIX______FOUR____SIX______ONE__ or gp_EGW__ZERO____FIVE____SEVEN____THREE____TWO______FOUR____SIX______ONE__ or gp_EGW__ZERO____FIVE____SEVEN____THREE____THREE______FOUR____SIX______ONE__ or gp_EGW__ZERO____ZERO____EIGHT____TWO____THREE______FOUR____SIX______ONE__ or gp_EGV__NINE____SEVEN____NINE____FIVE____ZERO______FOUR____SIX______ONE__ or gp_EGW__ZERO____ZERO____EIGHT____TWO____EIGHT______FOUR____SIX______ONE__ or gp_EGV__NINE____FIVE____EIGHT____FOUR____TWO______FOUR____SIX______ONE__

Genes: gp_EGW__ZERO____THREE____SEVEN____FOUR____NINE______FOUR____SIX______ONE__, gp_EGW__ZERO____FOUR____EIGHT____TWO____EIGHT______FOUR____SIX______ONE__, gp_EGV__NINE____SEVEN____FOUR____SEVEN____NINE______FOUR____SIX______ONE__, gp_EGW__ZERO____NINE____SEVEN____NINE____TWO______FOUR____SIX______ONE__, gp_EGW__ZERO____FOUR____NINE____NINE____SIX______FOUR____SIX______ONE__, gp_EGW__ZERO____SIX____SEVEN____SIX____FOUR______FOUR____SIX______ONE__, gp_EGW__ONE____THREE____ZERO____FIVE____EIGHT______FOUR____SIX______ONE__, gp_EGW__ONE____THREE____EIGHT____ZERO____FIVE______FOUR____SIX______ONE__, gp_EGW__ZERO____NINE____SEVEN____NINE____ONE______FOUR____SIX______ONE__, gp_EGW__ZERO____ZERO____ONE____EIGHT____ZERO______FOUR____SIX______ONE__, gp_EGV__NINE____TWO____ZERO____SEVEN____FIVE______FOUR____SIX______ONE__, gp_EGV__NINE____FOUR____EIGHT____FIVE____ZERO______FOUR____SIX______ONE__, gp_EGV__NINE____EIGHT____ONE____THREE____FIVE______FOUR____SIX______ONE__, gp_EGV__NINE____SEVEN____FOUR____SEVEN____SEVEN______FOUR____SIX______ONE__, gp_EGV__NINE____FIVE____NINE____ZERO____ZERO______FOUR____SIX______ONE__, gp_EGV__NINE____FIVE____EIGHT____FOUR____THREE______FOUR____SIX______ONE__, gp_EGW__ZERO____TWO____ZERO____NINE____TWO______FOUR____SIX______ONE__, gp_EGW__ONE____ZERO____ZERO____SEVEN____SIX______FOUR____SIX______ONE__, gp_EGW__ONE____ONE____FOUR____SIX____THREE______FOUR____SIX______ONE__, gp_EGV__NINE____FIVE____EIGHT____FOUR____TWO______FOUR____SIX______ONE__, gp_EGV__NINE____SEVEN____NINE____FOUR____NINE______FOUR____SIX______ONE__, gp_EGW__ZERO____NINE____SEVEN____FOUR____FIVE______FOUR____SIX______ONE__, gp_EGW__ONE____FOUR____ONE____EIGHT____SIX______FOUR____SIX______ONE__, gp_EGW__ZERO____FIVE____SEVEN____THREE____TWO______FOUR____SIX______ONE__, gp_EGW__ZERO____FIVE____SEVEN____THREE____THREE______FOUR____SIX______ONE__, gp_EGW__ZERO____ZERO____EIGHT____TWO____THREE______FOUR____SIX______ONE__, gp_EGV__NINE____SEVEN____NINE____FIVE____ZERO______FOUR____SIX______ONE__, gp_EGW__ZERO____ZERO____EIGHT____TWO____EIGHT______FOUR____SIX______ONE__, gp_EGW__ZERO____EIGHT____SIX____FIVE____SEVEN______FOUR____SIX______ONE__, gp_EGW__ONE____THREE____ONE____ONE____FOUR______FOUR____SIX______ONE__, gp_EGW__ZERO____SEVEN____THREE____FOUR____NINE______FOUR____SIX______ONE__, gp_EGW__ZERO____TWO____THREE____THREE____ZERO______FOUR____SIX______ONE__, gp_EGW__ZERO____NINE____ZERO____NINE____EIGHT______FOUR____SIX______ONE__, gp_EGV__NINE____ONE____FOUR____SIX____SEVEN______FOUR____SIX______ONE__, gp_EGW__ZERO____FOUR____NINE____SIX____FOUR______FOUR____SIX______ONE__, gp_EGV__NINE____ONE____FIVE____NINE____NINE______FOUR____SIX______ONE__, gp_EGW__ZERO____FOUR____SIX____SEVEN____THREE______FOUR____SIX______ONE__, gp_EGW__ONE____ONE____TWO____ZERO____TWO______FOUR____SIX______ONE__

Subsystem: fatty acid beta-oxidation II (peroxisome)